One subsystem of PS_utrecht_gapfilled_RCH2-xylose (NJPBioInfoProjects/bf768_final_project_psimiae_database), a genome-scale metabolic model of an organism or community that the file does not name: 3 reactions and 4 genes.
The model file names no subsystems; reactions are grouped by the subsystem or pathway that their identifiers have in BiGG, VMH, KEGG or MetaCyc, so a group may be only a fragment of its pathway.

1. acyl-[acyl-carrier-protein] synthetase  (n-C16:1), EC 6.2.1.20
   ATP + ACP + hexadecenoate => PPi + AMP + 2 H+ + Hexadecenoyl-ACP  (cytosol)
   Genes: PS417_02105 and PS417_02110 and PS417_21435 and PS417_24515

2. laurate-[acyl-carrier-protein] ligase, EC 6.2.1.20
   ATP + ddca + ACP => PPi + AMP + H+ + Dodecanoyl-ACP  (cytosol)
   Genes: PS417_02105 and PS417_02110 and PS417_21435 and PS417_24515

3. acyl-[acyl-carrier-protein] synthetase  (n-C14:1), EC 6.2.1.20
   ATP + ACP + tetradecenoate => PPi + AMP + 2 H+ + Tetradecenoyl-ACP  (cytosol)
   Genes: PS417_02105 and PS417_02110 and PS417_21435 and PS417_24515

Subsystem: Cell Envelope Biosynthesis